# Cardiolipin Biosynthesis CL(20:5(5Z,8Z,11Z,14Z,17Z)/18:0/20:2(11Z,14Z)/22:5(4Z,7Z,10Z,13Z,16Z)) (SMP0238798)

Organism: Homo sapiens
Category: Metabolite Pathway / Metabolic

## Description
Cardiolipin (CL) is an important component of the inner mitochondrial membrane where it constitutes about 20% of the total lipid composition. It is essential for the optimal function of numerous enzymes that are involved in mitochondrial energy metabolism (Wikipedia). Cardiolipin biosynthesis occurs mainly in the mitochondria, but there also exists an alternative synthesis route for CDP-diacylglycerol that takes place in the endoplasmic reticulum. This second route may supplement this pathway. All membrane-localized enzymes are coloured dark green in the image. First, dihydroxyacetone phosphate (or glycerone phosphate) from glycolysis is used by the cytosolic enzyme glycerol-3-phosphate dehydrogenase [NAD(+)] to synthesize sn-glycerol 3-phosphate. Second, the mitochondrial outer membrane enzyme glycerol-3-phosphate acyltransferase esterifies an acyl-group to the sn-1 position of sn-glycerol 3-phosphate to form 1-acyl-sn-glycerol 3-phosphate (lysophosphatidic acid or LPA). Third, the enzyme 1-acyl-sn-glycerol-3-phosphate acyltransferase converts LPA into phosphatidic acid (PA or 1,2-diacyl-sn-glycerol 3-phosphate) by esterifying an acyl-group to the sn-2 position of the glycerol backbone. PA is then transferred to the inner mitochondrial membrane to continue cardiolipin synthesis. Fourth, magnesium-dependent phosphatidate cytidylyltransferase catalyzes the conversion of PA into CDP-diacylglycerol. Fifth, CDP-diacylglycerol--glycerol-3-phosphate 3-phosphatidyltransferase synthesizes phosphatidylglycerophosphate (PGP). Sixth, phosphatidylglycerophosphatase and protein-tyrosine phosphatase dephosphorylates PGP to form phosphatidylglycerol (PG). Last, cardiolipin synthase catalyzes the synthesis of cardiolipin by transferring a phosphatidyl group from a second CDP-diacylglycerol to PG. It requires a divalent metal cation cofactor.

## Proteins
Glycerol-3-phosphate dehydrogenase [NAD(+)], cytoplasmic (GPD1, P21695); 1-Acyl-sn-glycerol-3-phosphate acyltransferase epsilon (AGPAT5, Q9NUQ2); Phosphatidate cytidylyltransferase 2 (CDS2, O95674); CDP-diacylglycerol--glycerol-3-phosphate 3-phosphatidyltransferase, mitochondrial (PGS1, Q32NB8); Phosphatidylglycerophosphatase and protein-tyrosine phosphatase 1 (PTPMT1, Q8WUK0); Cardiolipin synthase (CRLS1, Q9UJA2); Glycerol-3-phosphate acyltransferase

## Genes in the diagram
GPAM

## Metabolites
Coenzyme A; Cytidine monophosphate; Cytidine triphosphate; Dihydroxyacetone phosphate; Eicosapentaenoyl-CoA; Glycerol 3-phosphate; Hydrogen Ion; LysoPA(20:5(5Z,8Z,11Z,14Z,17Z)/0:0); NAD; NADH; PA(20:5(5Z,8Z,11Z,14Z,17Z)/18:0); PG(16:0/16:0); Phosphate; Pyrophosphate; Stearoyl-CoA; Water

## Reactions among these elements
1. Dihydroxyacetone phosphate + NADH => Glycerol 3-phosphate + NAD; catalysed by Glycerol-3-phosphate dehydrogenase [NAD(+)], cytoplasmic (GPD1)
2. Eicosapentaenoyl-CoA + Glycerol 3-phosphate => Coenzyme A + LysoPA(20:5(5Z,8Z,11Z,14Z,17Z)/0:0); catalysed by Glycerol-3-phosphate acyltransferase (GPAM)

## References
PMID 16678169, PMID 21173190, PMID 22409430, PMID 18238778, PMID 16460752, PMID 24549054, PMID 7772607, PMID 14702039, PMID 17974005